tetradecanoate biosynthesis (mitochondria) in an organism or community that the file does not name
Subsystem of filtered-Reactions.tbl (DriesClose/Validation-PaRMMoSaHN), a genome-scale metabolic model of an organism or community that the file does not name. It holds 24 reactions and 5 genes.

1. Tetradecanoyl-[acyl-carrier protein]:malonyl-[acyl-carrier-protein] C-acyltransferase (decarboxylating), EC 2.3.1.179, 2.3.1.41
   H+ + Myristoyl-ACP + Malonyl-acyl-carrierprotein- → CO2 + 3-oxohexadecanoyl-acp + ACP  (cytosol)
   Genes: BPNJPA_01105 or BPNJPA_01115 or BPNJPA_01130

2. butyryl-[acyl-carrier protein]:malonyl-[acyl-carrier-protein] C-acyltransferase (decarboxylating), EC 2.3.1.179, 2.3.1.41
   H+ + Butyryl-ACP + Malonyl-acyl-carrierprotein- → CO2 + 3-Oxohexanoyl-[acp] + ACP  (cytosol)
   Genes: BPNJPA_01105 or BPNJPA_01115 or BPNJPA_01130

3. Decanoyl-[acyl-carrier protein]:malonyl-[acyl-carrier-protein] C-acyltransferase (decarboxylating), EC 2.3.1.179, 2.3.1.41
   H+ + Decanoyl-ACP + Malonyl-acyl-carrierprotein- → CO2 + 3-oxododecanoyl-acp + ACP  (cytosol)
   Genes: BPNJPA_01105 or BPNJPA_01115 or BPNJPA_01130

4. Octanoyl-[acyl-carrier protein]:malonyl-CoA C-acyltransferase(decarboxylating, oxoacyl- and enoyl-reducing and thioester-hydrolysing), EC 2.3.1.86, 2.3.1.85
   H+ + NADPH + (2E)-Octenoyl-[acp] → NADP + Octanoyl-ACP  (cytosol)
   Genes: BPNJPA_01115 or BPNJPA_01120

5. Octanoyl-[acyl-carrier protein]:malonyl-[acyl-carrier-protein] C-acyltransferase (decarboxylating), EC 2.3.1.179, 2.3.1.41
   H+ + Octanoyl-ACP + Malonyl-acyl-carrierprotein- → CO2 + 3-oxodecanoyl-acp + ACP  (cytosol)
   Genes: BPNJPA_01105 or BPNJPA_01115 or BPNJPA_01130

6. Dodecanoyl-[acyl-carrier protein]: malonyl-CoA C-acyltransferase(decarboxylating, oxoacyl- and enoyl-reducing and thioester-hydrolysing), EC 2.3.1.86, 2.3.1.85
   H+ + NADPH + (2E)-Dodecenoyl-[acp] → NADP + Dodecanoyl-ACP  (cytosol)
   Genes: BPNJPA_01115 or BPNJPA_01120

7. dodecanoyl-[acyl-carrier-protein]:malonyl-[acyl-carrier-protein] C-acyltransferase (decarboxylating), EC 2.3.1.179, 2.3.1.41
   H+ + Dodecanoyl-ACP + Malonyl-acyl-carrierprotein- → CO2 + 3-oxotetradecanoyl-acp + ACP  (cytosol)
   Genes: BPNJPA_01105 or BPNJPA_01115 or BPNJPA_01130

8. Dodecanoyl-[acyl-carrier-protein] hydrolase, EC 3.1.2.21
   H2O + Dodecanoyl-ACP → H+ + ACP + ddca  (cytosol)
   Genes: BPNJPA_05300

9. Hexanoyl-[acyl-carrier protein]:oxoacyl- and enoyl-reducing and thioester-hydrolysing), EC 2.3.1.86, 2.3.1.85
   H+ + NADPH + (2E)-Hexenoyl-[acp] → NADP + Hexanoyl-ACP  (cytosol)
   Genes: BPNJPA_01115 or BPNJPA_01120

10. hexanoyl-[acyl-carrier protein]:malonyl-[acyl-carrier-protein] C-acyltransferase (decarboxylating), EC 2.3.1.179, 2.3.1.41
   H+ + Hexanoyl-ACP + Malonyl-acyl-carrierprotein- → CO2 + 3-oxooctanoyl-acp + ACP  (cytosol)
   Genes: BPNJPA_01105 or BPNJPA_01115 or BPNJPA_01130

11. Acyl-[acyl-carrier protein]:NADP+ oxidoreductase (A-specific), EC 1.3.1.10, 1.3.1.104, 1.3.1.39
   H+ + NADPH + trans-2,3-Dehydroacyl-[acyl-carrier protein] → NADP + Acyl-[acyl-carrier protein]  (cytosol)
   Genes: BPNJPA_01120

12. 3-oxoacyl-[acyl-carrier-protein] synthase (n-C12:1), EC 2.3.1.179, 2.3.1.41
   H+ + Malonyl-acyl-carrierprotein- + cis-dec-3-enoyl-[acyl-carrier protein] → CO2 + ACP + 3-oxo-cis-dodec-5-enoyl-[acyl-carrier protein]  (cytosol)
   Genes: BPNJPA_01105

13. 3-oxoacyl-[acyl-carrier-protein] synthase (n-C14:1), EC 2.3.1.179, 2.3.1.41
   H+ + Malonyl-acyl-carrierprotein- + cis-dodec-5-enoyl-[acyl-carrier protein] → CO2 + ACP + 3-oxo-cis-myristol-7-eoyl-[acyl-carrier protein]  (cytosol)
   Genes: BPNJPA_01105

14. 3-oxoacyl-[acyl-carrier-protein] synthase (n-C16:1), EC 2.3.1.179, 2.3.1.41
   H+ + Malonyl-acyl-carrierprotein- + Tetradecenoyl-ACP → CO2 + ACP + 3-oxo-cis-palm-9-eoyl-[acyl-carrier protein]  (cytosol)
   Genes: BPNJPA_01105

15. 3-oxoacyl-[acyl-carrier-protein] synthase (n-C18:1), EC 2.3.1.179, 2.3.1.41
   H+ + Malonyl-acyl-carrierprotein- + Hexadecenoyl-ACP → CO2 + ACP + 3-oxo-cis-vacc-11-enoyl-[acyl-carrier protein]  (cytosol)
   Genes: BPNJPA_01105

16. trans hexadecenoyl-[acp] reductase (NADPH, B-specific), EC 1.3.1.10, 1.3.1.104, 1.3.1.39
   H+ + NADPH + (2E)-Hexadecenoyl-[acp] ⇌ NADP + Palmitoyl-ACP  (cytosol)
   Genes: BPNJPA_01120

17. 3-oxoacyl-[acyl-carrier-protein] synthase (n-C18:0), EC 2.3.1.179, 2.3.1.41
   H+ + Malonyl-acyl-carrierprotein- + Palmitoyl-ACP → CO2 + ACP + 3-Oxooctadecanoyl-[acyl-carrier protein]  (cytosol)
   Genes: BPNJPA_01105

18. b-ketoacyl synthetase (Iso-C14:0), EC 2.3.1.179, 2.3.1.41
   12 H+ + 8 NADPH + 4 Malonyl-acyl-carrierprotein- + Iso-C6:0 ACP → 4 CO2 + 4 H2O + 8 NADP + 4 ACP + Iso-C14:0 ACP  (cytosol)
   Genes: BPNJPA_01105

19. b-ketoacyl synthetase (Iso-C15:0), EC 2.3.1.179, 2.3.1.41
   12 H+ + 8 NADPH + 4 Malonyl-acyl-carrierprotein- + Iso-C7:0 ACP → 4 CO2 + 4 H2O + 8 NADP + 4 ACP + iso-C15:0 ACP  (cytosol)
   Genes: BPNJPA_01105

20. b-ketoacyl synthetase (C15:0), EC 2.3.1.179, 2.3.1.41
   15 H+ + 10 NADPH + 5 Malonyl-acyl-carrierprotein- + Fatty Acid (n-C5:0 ACP) → 5 CO2 + 5 H2O + 10 NADP + 5 ACP + pentadecanoyl-ACP (n-C15:0ACP)  (cytosol)
   Genes: BPNJPA_01105

21. b-ketoacyl synthetase (Iso-C16:0), EC 2.3.1.179, 2.3.1.41
   15 H+ + 10 NADPH + 5 Malonyl-acyl-carrierprotein- + Iso-C6:0 ACP → 5 CO2 + 5 H2O + 10 NADP + 5 ACP + Iso-C16:0 ACP  (cytosol)
   Genes: BPNJPA_01105

22. b-ketoacyl synthetase (C17:0), EC 2.3.1.179, 2.3.1.41
   18 H+ + 12 NADPH + 6 Malonyl-acyl-carrierprotein- + Fatty Acid (n-C5:0 ACP) → 6 CO2 + 6 H2O + 12 NADP + 6 ACP + heptadecanoyl-ACP (n-C17:0ACP)  (cytosol)
   Genes: BPNJPA_01105

23. MALONYL-ACPDECARBOX-RXN, EC 2.3.1.179, 2.3.1.41
   H+ + Malonyl-acyl-carrierprotein- → CO2 + Acetyl-ACP  (cytosol)
   Genes: BPNJPA_01105

24. Acyl-[acyl-carrier-protein]:malonyl-[acyl-carrier-protein] C-acyltransferase (decarboxylating), EC 2.3.1.179, 2.3.1.41
   H+ + Malonyl-acyl-carrierprotein- + Acetyl-ACP → CO2 + Acetoacetyl-ACP + ACP  (cytosol)
   Genes: BPNJPA_01105 or BPNJPA_01115 or BPNJPA_01130

Genes: BPNJPA_01105, BPNJPA_01115, BPNJPA_01130, BPNJPA_01120, BPNJPA_05300